# Carbon metabolism - Rhizobium sophoriradicis CC511
KEGG pathway rsop01200
Organism: Rhizobium sophoriradicis CC511 (Prokaryotes > Bacteria > Alphaproteobacteria > Hyphomicrobiales)
Projected from a reference pathway through KEGG orthologs, so not all of it need apply to this organism.
Only part of this genome's gene assignments is listed here.
Class: Pathway map

Carbon metabolism is the most basic aspect of life. This map presents an overall view of central carbon metabolism, where the number of carbons is shown for each compound denoted by a circle, excluding a cofactor (CoA, CoM, THF, or THMPT) that is replaced by an asterisk. The map contains carbon utilization pathways of glycolysis (map00010), pentose phosphate pathway (map00030), and citrate cycle (map00020), and six known carbon fixation pathways (map00710 and map00720) as well as some pathways of methane metabolism (map00680). The six carbon fixation pathways are: (1) reductive pentose phosphate cycle (Calvin cycle) in plants and cyanobacteria that perform oxygenic photosynthesis, (2) reductive citrate cycle in photosynthetic green sulfur bacteria and some chemolithoautotrophs, (3) 3-hydroxypropionate bi-cycle in photosynthetic green nonsulfur bacteria, two variants of 4-hydroxybutyrate pathways in Crenarchaeota called (4) hydroxypropionate-hydroxybutyrate cycle and (5) dicarboxylate-hydroxybutyrate cycle, and (6) reductive acetyl-CoA pathway in methanogenic bacteria.

Glycolysis, core module involving three-carbon compounds (module M00002, partly present)
(1) Glycerone phosphate <=> D-Glyceraldehyde 3-phosphate. D-Glyceraldehyde 3-phosphate <=> Glycerone phosphate (R01015, EC 5.3.1.1). Catalysed by triosephosphate isomerase (TIM): tpiA (N2597_09570).
(2) D-Glyceraldehyde 3-phosphate <=> 3-Phospho-D-glyceroyl phosphate. D-Glyceraldehyde 3-phosphate + Orthophosphate + NAD+ <=> 3-Phospho-D-glyceroyl phosphate + NADH + H+ (R01061, EC 1.2.1.12). Catalysed by glyceraldehyde 3-phosphate dehydrogenase (phosphorylating): gap (N2597_16840).
(3) 3-Phospho-D-glyceroyl phosphate <=> 3-Phospho-D-glycerate. Reaction R01512.
(4) 3-Phospho-D-glycerate <=> 2-Phospho-D-glycerate. 2-Phospho-D-glycerate <=> 3-Phospho-D-glycerate (R01518, EC 5.4.2.11). Catalysed by 2,3-bisphosphoglycerate-dependent phosphoglycerate mutase: N2597_21095.
(5) 2-Phospho-D-glycerate <=> Phosphoenolpyruvate. Reaction R00658.
(6) Phosphoenolpyruvate => Pyruvate. ATP + Pyruvate <=> ADP + Phosphoenolpyruvate (R00200, EC 2.7.1.40). Catalysed by pyruvate kinase: pyk (N2597_17145).

Pentose phosphate pathway, oxidative phase, glucose-6P => ribulose-5P (module M00006, partly present)
(1) beta-D-Glucose 6-phosphate => D-Glucono-1,5-lactone 6-phosphate. beta-D-Glucose 6-phosphate + NADP+ <=> D-Glucono-1,5-lactone 6-phosphate + NADPH + H+ (R02736, EC 1.1.1.363, 1.1.1.49). Catalysed by glucose-6-phosphate 1-dehydrogenase: zwf (N2597_01695), zwf (N2597_04425). Alternatively: beta-D-Glucose 6-phosphate + NAD+ <=> D-Glucono-1,5-lactone 6-phosphate + NADH + H+ (R10907, EC 1.1.1.363). Catalysed by glucose-6-phosphate 1-dehydrogenase: zwf.
(2) D-Glucono-1,5-lactone 6-phosphate => 6-Phospho-D-gluconate. Reaction R02035.
(3) 6-Phospho-D-gluconate => D-Ribulose 5-phosphate. 6-Phospho-D-gluconate + NADP+ <=> D-Ribulose 5-phosphate + CO2 + NADPH + H+ (R01528, EC 1.1.1.44). Catalysed by 6-phosphogluconate dehydrogenase: gndA (N2597_10995), gnd (N2597_16795). Alternatively: 6-Phospho-D-gluconate + NAD+ <=> D-Ribulose 5-phosphate + CO2 + NADH + H+ (R10221, EC 1.1.1.343). Catalysed by 6-phosphogluconate dehydrogenase: gndA, gnd.

Entner-Doudoroff pathway, glucose-6P => glyceraldehyde-3P + pyruvate (module M00008, partly present)
(1) beta-D-Glucose 6-phosphate => D-Glucono-1,5-lactone 6-phosphate. Reaction R02736 (zwf), as in step 1 of module M00006.
(2) D-Glucono-1,5-lactone 6-phosphate => 6-Phospho-D-gluconate. Reaction R02035.
(3) 6-Phospho-D-gluconate => 2-Dehydro-3-deoxy-6-phospho-D-gluconate. 6-Phospho-D-gluconate <=> 2-Dehydro-3-deoxy-6-phospho-D-gluconate + H2O (R02036, EC 4.2.1.12). Catalysed by phosphogluconate dehydratase: edd (N2597_01685).
(4) 2-Dehydro-3-deoxy-6-phospho-D-gluconate <=> D-Glyceraldehyde 3-phosphate + Pyruvate (R05605, EC 4.1.2.14). Catalysed by 2-dehydro-3-deoxyphosphogluconate aldolase / (4S)-4-hydroxy-2-oxoglutarate aldolase: N2597_17695.

Glycine cleavage system (module M00621, partly present)
(1) Glycine + Lipoylprotein => [Protein]-S8-aminomethyldihydrolipoyllysine + CO2. Reaction R03425.
(2) [Protein]-S8-aminomethyldihydrolipoyllysine + Tetrahydrofolate <=> Dihydrolipoylprotein + 5,10-Methylenetetrahydrofolate + Ammonia (R04125, EC 2.1.2.10). Catalysed by glycine cleavage system T protein (aminomethyltransferase): gcvT (N2597_09945).
(3) Dihydrolipoylprotein => Lipoylprotein. Dihydrolipoylprotein + NAD+ <=> Lipoylprotein + NADH + H+ (R03815, EC 1.8.1.4). Catalysed by dihydrolipoyl dehydrogenase: lpdA (N2597_08575), lpdA (N2597_18900), lpdA (N2597_22415), lpdA (N2597_22650).
(4) From the substrate of step 2: Glycine + Tetrahydrofolate => Ammonia + 5,10-Methylenetetrahydrofolate. Glycine + Tetrahydrofolate + NAD+ <=> 5,10-Methylenetetrahydrofolate + Ammonia + CO2 + NADH + H+ (R01221, EC 1.4.1.27). Catalysed by dihydrolipoyl dehydrogenase: lpdA; glycine cleavage system T protein (aminomethyltransferase): gcvT.

Serine biosynthesis, glycerate-3P => serine (module M00020, partly present)
(1) 3-Phospho-D-glycerate => 3-Phosphonooxypyruvate. Reaction R01513.
(2) 3-Phosphonooxypyruvate => O-Phospho-L-serine. O-Phospho-L-serine + 2-Oxoglutarate <=> 3-Phosphonooxypyruvate + L-Glutamate (R04173, EC 2.6.1.52). Catalysed by phosphoserine aminotransferase: N2597_16615.
(3) O-Phospho-L-serine => L-Serine. O-Phospho-L-serine + H2O <=> L-Serine + Orthophosphate (R00582, EC 3.1.3.3). Catalysed by phosphoserine phosphatase: serB (N2597_13095).

Further reactions
- Acetyl-CoA => Malonyl-CoA. ATP + Acetyl-CoA + HCO3- <=> ADP + Orthophosphate + Malonyl-CoA (R00742, EC 6.4.1.2). Catalysed by acetyl-CoA carboxylase, biotin carboxylase subunit: accC (N2597_07880), accC (N2597_25295); acetyl-CoA carboxylase carboxyl transferase subunit beta: accD (N2597_20295).
- 3-Hydroxypropionyl-CoA => Propenoyl-CoA. 3-Hydroxypropionyl-CoA <=> Propenoyl-CoA + H2O (R03045, EC 4.2.1.17). Catalysed by 3-hydroxyacyl-CoA dehydrogenase / enoyl-CoA hydratase / 3-hydroxybutyryl-CoA epimerase: N2597_01020.
- (R)-Methylmalonyl-CoA <=> Succinyl-CoA (R00833, EC 5.4.99.2). Catalysed by methylmalonyl-CoA mutase: scpA (N2597_24695).
- Fumarate <=> (S)-Malate. (S)-Malate <=> Fumarate + H2O (R01082, EC 4.2.1.2). Catalysed by fumarate hydratase, class II: fumC (N2597_10555).
- Crotonoyl-CoA <=> (S)-3-Hydroxybutanoyl-CoA. (S)-3-Hydroxybutanoyl-CoA <=> Crotonoyl-CoA + H2O (R03026, EC 4.2.1.17). Catalysed by 3-hydroxyacyl-CoA dehydrogenase / enoyl-CoA hydratase / 3-hydroxybutyryl-CoA epimerase: N2597_01020.
- (S)-3-Hydroxybutanoyl-CoA <=> Acetoacetyl-CoA. (S)-3-Hydroxybutanoyl-CoA + NAD+ <=> Acetoacetyl-CoA + NADH + H+ (R01975, EC 1.1.1.35). Catalysed by 3-hydroxyacyl-CoA dehydrogenase / enoyl-CoA hydratase / 3-hydroxybutyryl-CoA epimerase: N2597_01020.
- Succinate <=> Succinyl-CoA. ATP + Succinate + CoA <=> ADP + Orthophosphate + Succinyl-CoA (R00405, EC 6.2.1.5). Catalysed by succinyl-CoA synthetase alpha subunit: sucD (N2597_18940); succinyl-CoA synthetase beta subunit: sucC (N2597_18945).
- D-Ribose 5-phosphate <=> D-Ribulose 5-phosphate (R01056, EC 5.3.1.6). Catalysed by ribose 5-phosphate isomerase A: rpiA (N2597_10535).
- Pyruvate => Phosphoenolpyruvate. ATP + Pyruvate + Orthophosphate <=> AMP + Phosphoenolpyruvate + Diphosphate (R00206, EC 2.7.9.1). Catalysed by pyruvate, orthophosphate dikinase: ppdK (N2597_03145).
- Pyruvate => Oxaloacetate. ATP + Pyruvate + HCO3- <=> ADP + Orthophosphate + Oxaloacetate (R00344, EC 6.4.1.1). Catalysed by pyruvate carboxylase: pyc (N2597_19545).
- 2-Oxoglutarate <=> Isocitrate. Isocitrate + NADP+ <=> 2-Oxoglutarate + CO2 + NADPH + H+ (R00267, EC 1.1.1.42). Catalysed by isocitrate dehydrogenase: N2597_10265.
- 10-Formyltetrahydrofolate => 5,10-Methenyltetrahydrofolate. 5,10-Methenyltetrahydrofolate + H2O <=> 10-Formyltetrahydrofolate + H+ (R01655, EC 3.5.4.9). Catalysed by methylenetetrahydrofolate dehydrogenase (NADP+) / methenyltetrahydrofolate cyclohydrolase: folD (N2597_01645).
- 5,10-Methenyltetrahydrofolate => 5,10-Methylenetetrahydrofolate. 5,10-Methylenetetrahydrofolate + NADP+ <=> 5,10-Methenyltetrahydrofolate + NADPH (R01220, EC 1.5.1.5). Catalysed by methylenetetrahydrofolate dehydrogenase (NADP+) / methenyltetrahydrofolate cyclohydrolase: folD.
- L-Serine => O-Acetyl-L-serine. L-Serine + Acetyl-CoA <=> O-Acetyl-L-serine + CoA (R00586, EC 2.3.1.30). Catalysed by serine O-acetyltransferase: cysE (N2597_08310), cysE (N2597_17645).
- Isocitrate => Glyoxylate. Isocitrate <=> Succinate + Glyoxylate (R00479, EC 4.1.3.1). Catalysed by isocitrate/methylisocitrate lyase: aceA (N2597_01745).
- Pyruvate => Acetyl-CoA. Pyruvate + CoA + NAD+ <=> Acetyl-CoA + CO2 + NADH + H+ (R00209, EC 1.2.1.104). Catalysed by dihydrolipoyl dehydrogenase: lpdA.
- 2-Oxoglutarate => Succinyl-CoA. 2-Oxoglutarate + CoA + NAD+ <=> Succinyl-CoA + CO2 + NADH + H+ (R08549, EC 1.2.1.105). Catalysed by 2-oxoglutarate dehydrogenase E1 component: N2597_18935; dihydrolipoyl dehydrogenase: lpdA; 2-oxoglutarate dehydrogenase E2 component (dihydrolipoamide succinyltransferase): odhB (N2597_18925).
- Formaldehyde => Formate. Formaldehyde + NAD+ + H2O <=> Formate + NADH + H+ (R00604, EC 1.2.1.46). Catalysed by glutathione-independent formaldehyde dehydrogenase: fdhA (N2597_24905).

Modules complete in this genome
- Citrate cycle, first carbon oxidation, oxaloacetate => 2-oxoglutarate (M00010)
- Citrate cycle, second carbon oxidation, 2-oxoglutarate => oxaloacetate (M00011)
- Glyoxylate cycle (M00012)
- Pentose phosphate pathway, non-oxidative phase, fructose-6P => ribose-5P (M00007)
